Degradation of aromatic compounds - Thioalkalivibrio versutus
KEGG pathway tvr01220
Organism: Thioalkalivibrio versutus (Prokaryotes > Bacteria > other Gammaproteobacteria > Thioalkalivibrio)
Derived from the reference map by orthology, which does not show that the pathway is active here.
Class: Pathway map

Microorganisms are known to be capable of degrading diverse chemical substances including man-made chemicals in the environment that are mostly aromatic compounds. This diagram illustrates combination patterns of reaction modules for biodegradation of aromatic compounds, consisting of three main types of ring dihydroxylation modules, followed by meta- or ortho-cleavage modules, together with an optional preprocessing module for converting methyl group to carboxyl group on the aromatic ring.

Reactions:
trans-Cinnamate => cis-3-(3-Carboxyethenyl)-3,5-cyclohexadiene-1,2-diol. trans-Cinnamate + Oxygen + NADH + H+ <=> cis-3-(3-Carboxyethenyl)-3,5-cyclohexadiene-1,2-diol + NAD+ (R06783, EC 1.14.12.19). Catalysed by 3-phenylpropionate/trans-cinnamate dioxygenase ferredoxin component: TVD_05020.
Phenol => 4-Hydroxybenzoate. 4-Hydroxybenzoate <=> Phenol + CO2 (R01238, EC 4.1.1.61). Catalysed by flavin prenyltransferase: TVD_12005.
Phenylpropanoate => cis-3-(Carboxy-ethyl)-3,5-cyclo-hexadiene-1,2-diol. Phenylpropanoate + Oxygen + NADH + H+ <=> cis-3-(Carboxy-ethyl)-3,5-cyclo-hexadiene-1,2-diol + NAD+ (R06782, EC 1.14.12.19). Catalysed by 3-phenylpropionate/trans-cinnamate dioxygenase ferredoxin component: TVD_05020.
